Inorganic Ion Transport and Metabolism in an organism or community that the file does not name
Subsystem of ModelinRefCondition_sqdg183_6_9_12_c (bgoli/cbmpy-dev), a genome-scale metabolic model of an organism or community that the file does not name. It holds 11 reactions.
The model file names no subsystems; reactions are grouped by the subsystem or pathway that their identifiers have in BiGG, VMH, KEGG or MetaCyc, so a group may be only a fragment of its pathway.

- ATP [cytosol] + H2O [cytosol] + Fe2+ [periplasm] => ADP [cytosol] + H+ [cytosol] + Phosphate [cytosol] + Fe2+ [cytosol]. iron (II) transport via ABC system (periplasm), no gene assigned.
- ATP [cytosol] + H2O [cytosol] + Co2+ [cytosol] => ADP [cytosol] + H+ [cytosol] + Phosphate [cytosol] + Co2+ [periplasm]. Cobalt (Co+2) ABC transporter (periplasm), no gene assigned.
- ATP [cytosol] + H2O [cytosol] + Sulfate [periplasm] => ADP [cytosol] + H+ [cytosol] + Phosphate [cytosol] + Sulfate [cytosol]. sulfate transport via ABC system (periplasm) (EC 3.6.3.25), no gene assigned.
- H+ [periplasm] + Sodium [cytosol] <=> H+ [cytosol] + Sodium [periplasm]. sodium transport out via proton antiport (cytoplasm to periplasm), no gene assigned.
- ATP [cytosol] + H2O [cytosol] + Phosphate [periplasm] => ADP [cytosol] + H+ [cytosol] + 2 Phosphate [cytosol]. phosphate transport via ABC system (uptake, periplasm) (EC 3.6.3.27), no gene assigned.
- H+ [periplasm] + Ammonium [periplasm] => H+ [cytosol] + Ammonium [cytosol]. ammonia ireversible transport (periplasm), no gene assigned.
- H+ [periplasm] + Calcium [cytosol] => H+ [cytosol] + Calcium [periplasm]. calcium (Ca+2) transport out via proton antiport (periplasm), no gene assigned.
- ATP [cytosol] + H2O [cytosol] + magnesium [periplasm] => ADP [cytosol] + H+ [cytosol] + Phosphate [cytosol] + magnesium [cytosol]. magnesium (+2) transport in via P-type Atpase, no gene assigned.
- ATP [cytosol] + H2O [cytosol] + Molybdate [periplasm] => ADP [cytosol] + H+ [cytosol] + Phosphate [cytosol] + Molybdate [cytosol]. molybdate transport via ABC system (periplasm) (EC 3.6.3.29), no gene assigned.
- ATP [cytosol] + H2O [cytosol] + Zinc [cytosol] => ADP [cytosol] + H+ [cytosol] + Phosphate [cytosol] + Zinc [periplasm]. Zinc (Zn+2) ABC transporter (periplasm) (EC 3.6.3.5), no gene assigned.
- ATP [cytosol] + H2O [cytosol] + Zinc [periplasm] => ADP [cytosol] + H+ [cytosol] + Phosphate [cytosol] + Zinc [cytosol]. zinc (Zn+2) transport via ABC system (periplasm) (EC 3.6.3.5), no gene assigned.